sphingosine and sphingosine-1-phosphate metabolism in an organism or community that the file does not name
Subsystem of filtered-Reactions.tbl (DriesClose/Validation-PaRMMoSaHN), a genome-scale metabolic model of an organism or community that the file does not name. It holds 58 reactions and 2 genes.

1. 2,5-dioxopentanoate:NADP+ 5-oxidoreductase (rxn00196_c0), EC 1.2.1.3, 1.1.1.70
   H2O + NADP + 2,5-Dioxopentanoate <=> 2 H+ + 2-Oxoglutarate + NADPH  (cytosol)
   Genes: EGBHEG_12345

2. Acetaldehyde:NAD+ oxidoreductase (rxn00506_c0), EC 1.2.1.3, 1.1.1.70
   H2O + NAD + Acetaldehyde => 2 H+ + NADH + Acetate  (cytosol)
   Genes: EGBHEG_12345

3. 3-aminopropanal:NAD+ oxidoreductase (rxn00653_c0), EC 1.2.1.3, 1.1.1.70
   2 H+ + NADH + beta-Alanine <=> H2O + NAD + 3-Aminopropanal  (cytosol)
   Genes: EGBHEG_12345

4. Butanoate:CoA ligase (AMP-forming) (rxn00873_c0), EC 6.2.1.3
   ATP + CoA + Butyrate => PPi + H+ + AMP + Butyryl-CoA  (cytosol)

5. Palmitate:CoA ligase (AMP-forming) (rxn00947_c0), EC 6.2.1.3
   ATP + CoA + Palmitate => PPi + H+ + AMP + Palmitoyl-CoA  (cytosol)

6. D-Glyceraldehyde:NAD+ oxidoreductase (rxn01286_c0), EC 1.2.1.3, 1.1.1.70
   H2O + NAD + D-Glyceraldehyde => 2 H+ + NADH + Glycerate  (cytosol)
   Genes: EGBHEG_12345

7. 4-Aminobutyraldehyde:NAD+ oxidoreductase (rxn01459_c0), EC 1.2.1.3, 1.1.1.70
   H2O + NADP + 4-Aminobutanal => 2 H+ + NADPH + GABA  (cytosol)
   Genes: EGBHEG_12345

8. hexadecanal:NADP+ delta2-oxidoreductase (rxn01782_c0), EC 1.3.1.27
   H+ + NADPH + 2-trans-Hexadecenal => NADP + Hexadecanal  (cytosol)
   Genes: EGBHEG_01880

9. 4-aminobutanal:NAD+ 1-oxidoreductase (rxn01851_c0), EC 1.2.1.3, 1.1.1.70
   H2O + NAD + 4-Aminobutanal => 2 H+ + NADH + GABA  (cytosol)
   Genes: EGBHEG_12345

10. Indole-3-acetaldehyde:NAD+ oxidoreductase (rxn01937_c0), EC 1.2.1.3, 1.1.1.70
   H2O + NAD + Indoleacetaldehyde <=> 2 H+ + NADH + Indoleacetate  (cytosol)
   Genes: EGBHEG_12345

11. 2-Propyn-1-al:NAD+ oxidoreductase (rxn02106_c0), EC 1.2.1.3, 1.1.1.70
   H2O + NAD + 2-Propyn-1-al <=> 2 H+ + NADH + Propynoate  (cytosol)
   Genes: EGBHEG_12345

12. D-Glucuronolactone:NAD+ oxidoreductase (rxn02122_c0), EC 1.2.1.3, 1.1.1.70
   2 H2O + NAD + Glucurone => 3 H+ + NADH + D-Glucarate  (cytosol)
   Genes: EGBHEG_12345

13. 4-Trimethylammoniobutanal:NAD+ 1-oxidoreductase (rxn02350_c0), EC 1.2.1.3, 1.1.1.70
   H2O + NAD + 4-Trimethylammoniobutanal <=> 2 H+ + NADH + gamma-butyrobetaine  (cytosol)
   Genes: EGBHEG_12345

14. 3,4-Dihydroxyphenylacetaldehyde:NAD+ oxidoreductase (rxn02364_c0), EC 1.2.1.3, 1.1.1.70
   H2O + NAD + Protocatechuatealdehyde <=> 2 H+ + NADH + Homoprotocatechuate  (cytosol)
   Genes: EGBHEG_12345

15. (S)-Methylmalonate semialdehyde:NAD+ oxidoreductase (rxn02729_c0), EC 1.2.1.3, 1.1.1.70
   H2O + NAD + 3-Oxo-2-methylpropanoate <=> 2 H+ + NADH + Methylmalonate  (cytosol)
   Genes: EGBHEG_12345

16. Imidazole acetaldehyde:NAD+ oxidoreductase (rxn02853_c0), EC 1.2.1.3, 1.1.1.70
   H2O + NAD + Imidazole acetaldehyde <=> 2 H+ + NADH + 4-Imidazoleacetate  (cytosol)
   Genes: EGBHEG_12345

17. 3alpha,7alpha-Dihydroxy-5beta-cholestan-26-al:NAD+ oxidoreductase (rxn03106_c0), EC 1.2.1.3, 1.1.1.70
   H2O + NAD + 3alpha,7alpha-Dihydroxy-5beta-cholestan-26-al <=> 2 H+ + NADH + 3alpha,7alpha-Dihydroxy-5beta-cholestanate  (cytosol)
   Genes: EGBHEG_12345

18. 3,4-Dihydroxymandelaldehyde:NAD+ oxidoreductase (rxn03335_c0), EC 1.2.1.3, 1.1.1.70
   H2O + NAD + 3,4-Dihydroxymandelaldehyde <=> 2 H+ + NADH + Dihydroxymandelic acid  (cytosol)
   Genes: EGBHEG_12345

19. 3-Methoxy-4-hydroxyphenylglycolaldehyde:NAD+ oxidoreductase (rxn03343_c0), EC 1.2.1.3, 1.1.1.70
   H2O + NAD + 3-Methoxy-4-hydroxyphenylglycolaldehyde <=> 2 H+ + NADH + Vanillylmandelic acid  (cytosol)
   Genes: EGBHEG_12345

20. 5-Hydroxyindoleacetaldehyde:NAD+ oxidoreductase (rxn03354_c0), EC 1.2.1.3, 1.1.1.70
   H2O + NAD + 5-Hydroxyindoleacetaldehyde <=> 2 H+ + NADH + 5-Hydroxyindoleacetate  (cytosol)
   Genes: EGBHEG_12345

21. N4-Acetylaminobutanal:NAD+ oxidoreductase (rxn03423_c0), EC 1.2.1.3, 1.1.1.70
   H2O + NAD + N4-Acetylaminobutanal <=> 2 H+ + NADH + 4-Acetamidobutanoate  (cytosol)
   Genes: EGBHEG_12345

22. Chloroacetaldehyde:NAD+ oxidoreductase (rxn03598_c0), EC 1.2.1.3, 1.1.1.70
   H2O + NAD + 2-Chloroethanal <=> 2 H+ + NADH + Chloroacetic acid  (cytosol)
   Genes: EGBHEG_12345

23. Aldehyde:NAD+ oxidoreductase (rxn04234_c0), EC 1.2.1.3, 1.1.1.70
   H2O + NAD + Perillaldehyde <=> 2 H+ + NADH + Perillic acid  (cytosol)
   Genes: EGBHEG_12345

24. FACOAL140(ISO) (rxn05247_c0), EC 6.2.1.3
   ATP + CoA + fa1 => PPi + AMP + fa1coa  (cytosol)

25. FACOAL150(anteiso) (rxn05248_c0), EC 6.2.1.3
   ATP + CoA + fa4 => PPi + AMP + fa4coa  (cytosol)

26. FACOAL150(ISO) (rxn05249_c0), EC 6.2.1.3
   ATP + CoA + fa3 => PPi + AMP + fa3coa  (cytosol)

27. FACOAL160(ISO) (rxn05250_c0), EC 6.2.1.3
   ATP + CoA + fa6 => PPi + AMP + fa6coa  (cytosol)

28. FACOAL170(anteiso) (rxn05251_c0), EC 6.2.1.3
   ATP + CoA + fa12 => PPi + AMP + fa12coa  (cytosol)

29. FACOAL170(ISO) (rxn05252_c0), EC 6.2.1.3
   ATP + CoA + fa11 => PPi + AMP + fa11coa  (cytosol)

30. acyl-coenzyme A ligase (rxn05736_c0), EC 6.2.1.3
   ATP + CoA + Myristic acid => PPi + H+ + AMP + Myristoyl-CoA  (cytosol)

31. fatty-acid-CoA ligase (decanoate transport via vectoral Co-A coupling) (rxn08448_c0), EC 6.2.1.3
   ATP [cytosol] + CoA [cytosol] + H+ [extracellular space] + Decanoate [extracellular space] => PPi [cytosol] + 2 H+ [cytosol] + AMP [cytosol] + Decanoyl-CoA [cytosol]

32. fatty-acid-CoA ligase (dodecanoate transport via vectoral Co-A coupling) (rxn08449_c0), EC 6.2.1.3
   ATP [cytosol] + CoA [cytosol] + H+ [extracellular space] + ddca [extracellular space] => PPi [cytosol] + 2 H+ [cytosol] + AMP [cytosol] + Lauroyl-CoA [cytosol]

33. fatty-acid-CoA ligase (tetradecanoate transport via vectoral Co-A coupling) (rxn08450_c0), EC 6.2.1.3
   ATP [cytosol] + CoA [cytosol] + H+ [extracellular space] + Myristic acid [extracellular space] => PPi [cytosol] + 2 H+ [cytosol] + AMP [cytosol] + Myristoyl-CoA [cytosol]

34. fatty-acid-CoA ligase (tetradecenoate transport via vectoral Co-A coupling) (rxn08451_c0), EC 6.2.1.3
   ATP [cytosol] + CoA [cytosol] + H+ [extracellular space] + tetradecenoate [extracellular space] => PPi [cytosol] + H+ [cytosol] + AMP [cytosol] + Tetradecenoyl-CoA [cytosol]

35. fatty-acid-CoA ligase (hexadecanoate transport via vectoral Co-A coupling) (rxn08452_c0), EC 6.2.1.3
   ATP [cytosol] + CoA [cytosol] + H+ [extracellular space] + Palmitate [extracellular space] => PPi [cytosol] + 2 H+ [cytosol] + AMP [cytosol] + Palmitoyl-CoA [cytosol]

36. fatty-acid-CoA ligase (hexadecenoate transport via vectoral Co-A coupling) (rxn08453_c0), EC 6.2.1.3
   ATP [cytosol] + CoA [cytosol] + H+ [extracellular space] + hexadecenoate [extracellular space] => PPi [cytosol] + H+ [cytosol] + AMP [cytosol] + Hexadecenoyl-CoA [cytosol]

37. fatty-acid-CoA ligase (octadecanoate transport via vectoral Co-A coupling) (rxn08454_c0), EC 6.2.1.3
   ATP [cytosol] + CoA [cytosol] + H+ [extracellular space] + ocdca [extracellular space] => PPi [cytosol] + 2 H+ [cytosol] + AMP [cytosol] + strcoa [cytosol]

38. fatty-acid-CoA ligase (octadecenoate transport via vectoral Co-A coupling) (rxn08455_c0), EC 6.2.1.3
   ATP [cytosol] + CoA [cytosol] + H+ [extracellular space] + octadecenoate [extracellular space] => PPi [cytosol] + H+ [cytosol] + AMP [cytosol] + Octadecenoyl-CoA [cytosol]

39. fatty-acid-CoA ligase (hexanoate transport via vectoral Co-A coupling) (rxn08456_c0), EC 6.2.1.3
   ATP [cytosol] + CoA [cytosol] + H+ [extracellular space] + Hexanoate [extracellular space] => PPi [cytosol] + 2 H+ [cytosol] + AMP [cytosol] + Hexanoyl-CoA [cytosol]

40. fatty-acid-CoA ligase (octanoate transport via vectoral Co-A coupling) (rxn08457_c0), EC 6.2.1.3
   ATP [cytosol] + CoA [cytosol] + H+ [extracellular space] + octanoate [extracellular space] => PPi [cytosol] + 2 H+ [cytosol] + AMP [cytosol] + Octanoyl-CoA [cytosol]

41. fatty-acid--CoA ligase (octadecynoate) (rxn09447_c0), EC 6.2.1.3
   ATP + CoA + octadecynoate => PPi + AMP + Octadecynoyl-CoA  (cytosol)

42. acyl-coenzyme A ligase (rxn09449_c0), EC 6.2.1.3
   ATP + CoA + ocdca => PPi + H+ + AMP + strcoa  (cytosol)

43. acyl-coenzyme A ligase (rxn09452_c0), EC 6.2.1.3
   ATP + CoA + ddca => PPi + H+ + AMP + Lauroyl-CoA  (cytosol)

44. fatty-acid--CoA ligase (decanoate), peroxisomal (rxn09453_c0), EC 6.2.1.3
   ATP + CoA + Decanoate => PPi + H+ + AMP + Decanoyl-CoA  (cytosol)

45. 1-octanal dehydrogenase (NAD+) (rxn09975_c0), EC 1.2.1.3, 1.1.1.70
   H2O + NAD + octanal <=> 2 H+ + NADH + octanoate  (cytosol)
   Genes: EGBHEG_12345

46. octanoyl-CoA ligase (rxn09444_c0), EC 6.2.1.3
   ATP + CoA + octanoate => PPi + H+ + AMP + Octanoyl-CoA  (cytosol)

47. fatty-acid--CoA ligase (Iso-C16:1) (rxn10019_c0), EC 6.2.1.3
   ATP + CoA + Fatty acid (Iso-C16:1) <=> PPi + H+ + AMP + Iso-C16:1 CoA  (cytosol)

48. fatty-acid--CoA ligase (anteiso-C17:1) (rxn10020_c0), EC 6.2.1.3
   ATP + CoA + Fatty acid (Anteiso-C17:1) <=> PPi + H+ + AMP + Anteiso-C17:1 CoA  (cytosol)

49. fatty-acid--CoA ligase (Iso-C17:1) (rxn10021_c0), EC 6.2.1.3
   ATP + CoA + Fatty acid (Iso-C17:1) <=> PPi + H+ + AMP + Iso-C17:1 CoA  (cytosol)

50. fatty-acid--CoA ligase (Iso-C14:0) (rxn10404_c0), EC 6.2.1.3
   ATP + CoA + fa1 => PPi + AMP + Iso-C14:0 CoA  (cytosol)

51. fatty-acid--CoA ligase (anteiso-C15:0) (rxn10405_c0), EC 6.2.1.3
   ATP + CoA + fa4 => PPi + AMP + Anteiso-C15:0 CoA  (cytosol)

52. fatty-acid--CoA ligase (Iso-C15:0) (rxn10406_c0), EC 6.2.1.3
   ATP + CoA + fa3 => PPi + AMP + Iso-C15:0 CoA  (cytosol)

53. fatty-acid--CoA ligase (Iso-C16:0) (rxn10407_c0), EC 6.2.1.3
   ATP + CoA + fa6 => PPi + AMP + Iso-C16:0 CoA  (cytosol)

54. fatty-acid--CoA ligase (Iso-C17:0) (rxn10409_c0), EC 6.2.1.3
   ATP + CoA + fa11 => PPi + AMP + Iso-C17:0 CoA  (cytosol)

55. acyl coa transferase (c18:1(c9)) (rxn12282_c0), EC 6.2.1.3
   ATP + CoA + Oleate => PPi + H+ + AMP + cis-octadec-9-enoyl-coa  (cytosol)

56. aldehyde dehydrogenase, putative / antiquitin, putative (rxn31363_c0), EC 1.2.1.3, 1.1.1.70
   H2O + NADP + Acetaldehyde => 2 H+ + NADPH + Acetate  (cytosol)
   Genes: EGBHEG_12345

57. 3-Butyn-1-al:NAD+ oxidoreductase (rxn33160_c0), EC 1.2.1.3, 1.1.1.70
   H2O + NAD + 3-Butyn-1-al <=> 2 H+ + NADH + 3-Butynoate  (cytosol)
   Genes: EGBHEG_12345

58. ALDEHYDE DEHYDROGENASE (rxn38862_c0), EC 1.2.1.3, 1.1.1.70
   H2O + NAD + 2-Oxopropanal => 2 H+ + Pyruvate + NADH  (cytosol)
   Genes: EGBHEG_12345